Cardiolipin Biosynthesis CL(i-14:0/15:0/24:0/i-24:0) (PW317890)

Organism: Mus musculus
Category: Metabolic
Propagated by homology from PW234840

Summary
Cardiolipin (CL) is an important component of the inner mitochondrial membrane where it constitutes about 20% of the total lipid composition. It is essential for the optimal function of numerous enzymes that are involved in mitochondrial energy metabolism (Wikipedia). Cardiolipin biosynthesis occurs mainly in the mitochondria, but there also exists an alternative synthesis route for CDP-diacylglycerol that takes place in the endoplasmic reticulum. This second route may supplement this pathway. All membrane-localized enzymes are coloured dark green in the image. First, dihydroxyacetone phosphate (or glycerone phosphate) from glycolysis is used by the cytosolic enzyme glycerol-3-phosphate dehydrogenase [NAD(+)] to synthesize sn-glycerol 3-phosphate. Second, the mitochondrial outer membrane enzyme glycerol-3-phosphate acyltransferase esterifies an acyl-group to the sn-1 position of sn-glycerol 3-phosphate to form 1-acyl-sn-glycerol 3-phosphate (lysophosphatidic acid or LPA). Third, the enzyme 1-acyl-sn-glycerol-3-phosphate acyltransferase converts LPA into phosphatidic acid (PA or 1,2-diacyl-sn-glycerol 3-phosphate) by esterifying an acyl-group to the sn-2 position of the glycerol backbone. PA is then transferred to the inner mitochondrial membrane to continue cardiolipin synthesis. Fourth, magnesium-dependent phosphatidate cytidylyltransferase catalyzes the conversion of PA into CDP-diacylglycerol. Fifth, CDP-diacylglycerol--glycerol-3-phosphate 3-phosphatidyltransferase synthesizes phosphatidylglycerophosphate (PGP). Sixth, phosphatidylglycerophosphatase and protein-tyrosine phosphatase dephosphorylates PGP to form phosphatidylglycerol (PG). Last, cardiolipin synthase catalyzes the synthesis of cardiolipin by transferring a phosphatidyl group from a second CDP-diacylglycerol to PG. It requires a divalent metal cation cofactor.

Reactions among these elements
1. Dihydroxyacetone phosphate + NADH => Glycerol 3-phosphate + NAD; enzyme: Glycerol-3-phosphate dehydrogenase [NAD(+)], cytoplasmic (Gpd1)
2. Isotetradecanoyl-CoA + Glycerol 3-phosphate => Coenzyme A + LysoPA(i-14:0/0:0); enzyme: Glycerol-3-phosphate acyltransferase

Proteins
Glycerol-3-phosphate dehydrogenase [NAD(+)], cytoplasmic (Gpd1, P13707); Glycerol-3-phosphate dehydrogenase [NAD(+)], cytoplasmic (Gpd1, Q5DTS5); 1-Acyl-sn-glycerol-3-phosphate acyltransferase epsilon (Agpat5, Q9D1E8); 1-acyl-sn-glycerol-3-phosphate acyltransferase epsilon (Agpat5, Q8CGN6); Phosphatidate cytidylyltransferase 2 (Cds2, Q99L43); Phosphatidate cytidylyltransferase 2 (Cds2, Q6NSU1); CDP-diacylglycerol--glycerol-3-phosphate 3-phosphatidyltransferase, mitochondrial (Pgs1, Q8BHF7); CDP-diacylglycerol--glycerol-3-phosphate 3-phosphatidyltransferase, mitochondrial (Pgs1, Q8R4R7); Phosphatidylglycerophosphatase and protein-tyrosine phosphatase 1 (Ptpmt1, Q66GT5); Phosphatidylglycerophosphatase and protein-tyrosine phosphatase 1 (Ptpmt1, Q9D622); Glycerol-3-phosphate acyltransferase; Cardiolipin synthase

Genes in the diagram
Gpam, Crls1

Metabolites
Coenzyme A; Cytidine monophosphate; Cytidine triphosphate; Dihydroxyacetone phosphate; Glycerol 3-phosphate; Hydrogen Ion; Isotetradecanoyl-CoA; LysoPA(i-14:0/0:0); NAD; NADH; Pentadecanoyl-CoA; PG(16:0/16:0); Phosphate; Pyrophosphate; Water